A KEGG organism pathway
Organism: Mycobacterium tuberculosis BT1 (Prokaryotes > Bacteria > Actinomycetota > Mycobacterium) (part 2 of 2)
The steps and any description are KEGG's general ones. This genome's genes are matched to them by orthology.

[Reaction sequence 14]
4. (1R,6R)-6-Hydroxy-2-succinylcyclohexa-2,4-diene-1-carboxylate => 2-Succinylbenzoate. 2-Succinylbenzoate + H2O <=> (1R,6R)-6-Hydroxy-2-succinylcyclohexa-2,4-diene-1-carboxylate (R04031, EC 4.2.1.113). Catalysed by o-succinylbenzoate synthase: menC (HKBT1_0577).
5. 2-Succinylbenzoate => 2-Succinylbenzoyl-CoA. ATP + 2-Succinylbenzoate + CoA <=> AMP + Diphosphate + 2-Succinylbenzoyl-CoA (R04030, EC 6.2.1.26). Catalysed by o-succinylbenzoate---CoA ligase: menE (HKBT1_0566).
6. 2-Succinylbenzoyl-CoA => 1,4-Dihydroxy-2-naphthoyl-CoA. 2-Succinylbenzoyl-CoA <=> 1,4-Dihydroxy-2-naphthoyl-CoA + H2O (R07263, EC 4.1.3.36). Catalysed by naphthoate synthase: menB (HKBT1_0572).
7. 1,4-Dihydroxy-2-naphthoyl-CoA => 1,4-Dihydroxy-2-naphthoate. 1,4-Dihydroxy-2-naphthoyl-CoA + H2O <=> 1,4-Dihydroxy-2-naphthoate + CoA (R07262, EC 3.1.2.28). Catalysed by 1,4-dihydroxy-2-naphthoyl-CoA hydrolase: HKBT1_1936.
8. 1,4-Dihydroxy-2-naphthoate + all-trans-Polyprenyl diphosphate => Demethylmenaquinol. all-trans-Polyprenyl diphosphate + 1,4-Dihydroxy-2-naphthoate <=> Demethylmenaquinol + Diphosphate + CO2 (R10757, EC 2.5.1.74). Catalysed by 1,4-dihydroxy-2-naphthoate polyprenyltransferase: HKBT1_0558.
9. Demethylmenaquinol => Menaquinol. Demethylmenaquinol + S-Adenosyl-L-methionine <=> Menaquinol + S-Adenosyl-L-homocysteine (R09736, EC 2.1.1.163). Catalysed by demethylmenaquinone methyltransferase / 2-methoxy-6-polyprenyl-1,4-benzoquinol methylase: menH (HKBT1_0582).

[Reaction sequence 15 (genes listed for only part of it)]
1. GTP => 2,5-Diamino-6-(5-phospho-D-ribosylamino)pyrimidin-4(3H)-one. Reaction R00425 (ribA2, ribA1), as in step 1 of reaction sequence 13.
2. 2,5-Diamino-6-(5-phospho-D-ribosylamino)pyrimidin-4(3H)-one => Dihydroneopterin phosphate. Reaction R11072. No gene is listed for this step.
3. Dihydroneopterin phosphate => 7,8-Dihydroneopterin. Reaction R04621. No gene is listed for this step.
4. 7,8-Dihydroneopterin => 6-(Hydroxymethyl)-7,8-dihydropterin. 7,8-Dihydroneopterin <=> Glycolaldehyde + 6-(Hydroxymethyl)-7,8-dihydropterin (R03504, EC 4.1.2.25). Catalysed by 7,8-dihydroneopterin aldolase/epimerase/oxygenase: folB (HKBT1_3808).
5. 6-(Hydroxymethyl)-7,8-dihydropterin => 6-Hydroxymethyl-7,8-dihydropterin diphosphate. ATP + 6-(Hydroxymethyl)-7,8-dihydropterin <=> AMP + 6-Hydroxymethyl-7,8-dihydropterin diphosphate (R03503, EC 2.7.6.3). Catalysed by 2-amino-4-hydroxy-6-hydroxymethyldihydropteridine diphosphokinase: folK (HKBT1_3807).
6. From the product of step 4: 6-(Hydroxymethyl)-7,8-dihydropterin => Dihydropteroate. 6-(Hydroxymethyl)-7,8-dihydropterin + 4-Aminobenzoate <=> Dihydropteroate + H2O (R03066, EC 2.5.1.15). Catalysed by dihydropteroate synthase: folP2 (HKBT1_1284), folP1 (HKBT1_3809).
7. From the product of step 5: 6-Hydroxymethyl-7,8-dihydropterin diphosphate => Dihydropteroate. 6-Hydroxymethyl-7,8-dihydropterin diphosphate + 4-Aminobenzoate <=> Diphosphate + Dihydropteroate (R03067, EC 2.5.1.15). Catalysed by dihydropteroate synthase: folP2, folP1.
8. Dihydropteroate => Dihydrofolate. ATP + Dihydropteroate + L-Glutamate <=> ADP + Orthophosphate + Dihydrofolate (R02237, EC 6.3.2.12, 6.3.2.17). Catalysed by dihydrofolate synthase / folylpolyglutamate synthase: folC (HKBT1_2586).
9. Dihydrofolate <=> Tetrahydrofolate. Tetrahydrofolate + NAD+ <=> Dihydrofolate + NADH + H+ (R00936, EC 1.5.1.3). Catalysed by dihydrofolate reductase: dfrA (HKBT1_2907). Alternatively: Tetrahydrofolate + NADP+ <=> Dihydrofolate + NADPH + H+ (R00939, EC 1.5.1.3). Catalysed by dihydrofolate reductase: dfrA.

[Reaction sequence 16]
1. L-Glutamine => Carbamoyl phosphate. 2 ATP + L-Glutamine + HCO3- + H2O <=> 2 ADP + Orthophosphate + L-Glutamate + Carbamoyl phosphate (R00575, EC 6.3.5.5). Catalysed by carbamoyl-phosphate synthase large subunit: carB (HKBT1_1473); carbamoyl-phosphate synthase small subunit: carA (HKBT1_1472).
2. Carbamoyl phosphate => N-Carbamoyl-L-aspartate. Carbamoyl phosphate + L-Aspartate <=> Orthophosphate + N-Carbamoyl-L-aspartate (R01397, EC 2.1.3.2). Catalysed by aspartate carbamoyltransferase catalytic subunit: pyrB (HKBT1_1469).
3. N-Carbamoyl-L-aspartate => (S)-Dihydroorotate. (S)-Dihydroorotate + H2O <=> N-Carbamoyl-L-aspartate (R01993, EC 3.5.2.3). Catalysed by dihydroorotase: pyrC (HKBT1_1470).
4. (S)-Dihydroorotate => Orotate. (S)-Dihydroorotate + Quinone <=> Orotate + Hydroquinone (R01868, EC 1.3.5.2). Catalysed by dihydroorotate dehydrogenase: pyrD (HKBT1_2258).
5. Orotate + 5-Phospho-alpha-D-ribose 1-diphosphate => Orotidine 5'-phosphate. Orotidine 5'-phosphate + Diphosphate <=> Orotate + 5-Phospho-alpha-D-ribose 1-diphosphate (R01870, EC 2.4.2.10). Catalysed by orotate phosphoribosyltransferase: pyrE (HKBT1_0398).
6. Orotidine 5'-phosphate => UMP. Orotidine 5'-phosphate <=> UMP + CO2 (R00965, EC 4.1.1.23). Catalysed by orotidine-5'-phosphate decarboxylase: pyrF (HKBT1_1474).

[Reaction sequence 17 (genes listed for only part of it)]
1. Sulfur-carrier protein => Adenylyl-[sulfur-carrier protein]. Reaction R07459. No gene is listed for this step.
2. Adenylyl-[sulfur-carrier protein] => Thiocarboxy-[sulfur-carrier protein]. Reaction R07461. No gene is listed for this step.
3. New starting compound: Glycine => Iminoglycine. Glycine + Oxygen <=> Iminoglycine + Hydrogen peroxide (R07463, EC 1.4.3.19). Catalysed by glycine oxidase: thiO (HKBT1_0431).
4. 1-Deoxy-D-xylulose 5-phosphate + Iminoglycine + Thiocarboxy-[sulfur-carrier protein] => 2-[(2R,5Z)-2-Carboxy-4-methylthiazol-5(2H)-ylidene]ethyl phosphate. 1-Deoxy-D-xylulose 5-phosphate + Iminoglycine + Thiocarboxy-[sulfur-carrier protein] <=> 2-[(2R,5Z)-2-Carboxy-4-methylthiazol-5(2H)-ylidene]ethyl phosphate + Sulfur-carrier protein + 2 H2O (R10247, EC 2.8.1.10). Catalysed by thiazole synthase: thiG (HKBT1_0433).
5. 2-[(2R,5Z)-2-Carboxy-4-methylthiazol-5(2H)-ylidene]ethyl phosphate => 2-(2-Carboxy-4-methylthiazol-5-yl)ethyl phosphate. Reaction R09977. No gene is listed for this step.
6. New starting compound: Aminoimidazole ribotide => 4-Amino-2-methyl-5-(phosphooxymethyl)pyrimidine. Aminoimidazole ribotide + S-Adenosyl-L-methionine <=> 4-Amino-2-methyl-5-(phosphooxymethyl)pyrimidine + 5'-Deoxyadenosine + L-Methionine + Formate + CO (R03472, EC 4.1.99.17). Catalysed by phosphomethylpyrimidine synthase: thiC (HKBT1_0440).
7. 4-Amino-2-methyl-5-(phosphooxymethyl)pyrimidine => 4-Amino-5-hydroxymethyl-2-methylpyrimidine diphosphate. ATP + 4-Amino-2-methyl-5-(phosphooxymethyl)pyrimidine <=> ADP + 4-Amino-5-hydroxymethyl-2-methylpyrimidine diphosphate (R04509, EC 2.7.4.7). Catalysed by hydroxymethylpyrimidine/phosphomethylpyrimidine kinase: thiD (HKBT1_0439).
8. 4-Amino-5-hydroxymethyl-2-methylpyrimidine diphosphate + 2-(2-Carboxy-4-methylthiazol-5-yl)ethyl phosphate => Thiamin monophosphate. 4-Amino-5-hydroxymethyl-2-methylpyrimidine diphosphate + 2-(2-Carboxy-4-methylthiazol-5-yl)ethyl phosphate <=> Thiamin monophosphate + Diphosphate + CO2 (R10712, EC 2.5.1.3). Catalysed by thiamine-phosphate pyrophosphorylase: thiE (HKBT1_0430).
9. Thiamin monophosphate => Thiamin diphosphate. ATP + Thiamin monophosphate <=> ADP + Thiamin diphosphate (R00617, EC 2.7.4.16). Catalysed by thiamine-monophosphate kinase: thiL (HKBT1_3127).

[Reaction sequence 18 (genes listed for only part of it)]
1. GTP => (8S)-3',8-Cyclo-7,8-dihydroguanosine 5'-triphosphate. GTP + S-Adenosyl-L-methionine + Reduced acceptor <=> (8S)-3',8-Cyclo-7,8-dihydroguanosine 5'-triphosphate + 5'-Deoxyadenosine + L-Methionine + Acceptor (R09394, EC 4.1.99.22). Catalysed by GTP 3',8-cyclase: moaA2 (HKBT1_0912), moaA1 (HKBT1_3266), moaA3 (HKBT1_3506).
2. (8S)-3',8-Cyclo-7,8-dihydroguanosine 5'-triphosphate => Precursor Z. (8S)-3',8-Cyclo-7,8-dihydroguanosine 5'-triphosphate + H2O <=> Precursor Z + Diphosphate (R11372, EC 4.6.1.17). Catalysed by cyclic pyranopterin monophosphate synthase: moaC2 (HKBT1_0907), moaC1 (HKBT1_3268), moaC3 (HKBT1_3504).
3. Precursor Z => Molybdopterin. Precursor Z + 2 Thiocarboxy-[sulfur-carrier protein] <=> Molybdopterin + 2 Sulfur-carrier protein (R09395, EC 2.8.1.12). Catalysed by molybdopterin synthase catalytic subunit: moaE2 (HKBT1_0909), moaE1 (HKBT1_3276); MoaE-MoaD fusion protein: moaX (HKBT1_3503).
4. Molybdopterin => Adenylated molybdopterin. Reaction R09726. No gene is listed for this step.
5. Adenylated molybdopterin => Molybdoenzyme molybdenum cofactor. Adenylated molybdopterin + Molybdate <=> Molybdoenzyme molybdenum cofactor + AMP + H2O (R09735, EC 2.10.1.1). Catalysed by molybdopterin molybdotransferase: moeA2 (HKBT1_0455), moeA1 (HKBT1_1044).

[Reaction sequence 19 (genes listed for only part of it)]
1. Tetrahydrofolate => 5,10-Methylenetetrahydrofolate. 5,10-Methylenetetrahydrofolate + Glycine + H2O <=> Tetrahydrofolate + L-Serine (R00945, EC 2.1.2.1). Catalysed by glycine hydroxymethyltransferase: glyA2 (HKBT1_0077), glyA (HKBT1_1158).
2. 5,10-Methylenetetrahydrofolate <=> 5,10-Methenyltetrahydrofolate. 5,10-Methylenetetrahydrofolate + NADP+ <=> 5,10-Methenyltetrahydrofolate + NADPH (R01220, EC 1.5.1.5). Catalysed by methylenetetrahydrofolate dehydrogenase (NADP+) / methenyltetrahydrofolate cyclohydrolase: folD (HKBT1_3544).
3. 5,10-Methenyltetrahydrofolate <=> 10-Formyltetrahydrofolate. 5,10-Methenyltetrahydrofolate + H2O <=> 10-Formyltetrahydrofolate + H+ (R01655, EC 3.5.4.9). Catalysed by methylenetetrahydrofolate dehydrogenase (NADP+) / methenyltetrahydrofolate cyclohydrolase: folD.
4. 10-Formyltetrahydrofolate => Tetrahydrofolate. Reaction R00943. No gene is listed for this step.

[Further reactions]
- Cobalt-sirohydrochlorin => Cobalt-factor III. Cobalt-sirohydrochlorin + S-Adenosyl-L-methionine <=> Cobalt-factor III + S-Adenosyl-L-homocysteine (R05808, EC 2.1.1.151). Catalysed by precorrin-2 C20-methyltransferase / precorrin-3B C17-methyltransferase: cobI.
- Cobalt-precorrin 4 => Cobalt-precorrin 5A. Cobalt-precorrin 4 + S-Adenosyl-L-methionine <=> Cobalt-precorrin 5A + S-Adenosyl-L-homocysteine (R05810, EC 2.1.1.271). Catalysed by precorrin-4/cobalt-precorrin-4 C11-methyltransferase: cobM.
- Cobalt-precorrin 6 => Cobalt-dihydro-precorrin 6. Cobalt-precorrin 6 + NADH + H+ <=> Cobalt-dihydro-precorrin 6 + NAD+ (R05812, EC 1.3.1.106). Catalysed by precorrin-6A/cobalt-precorrin-6A reductase: cobK.
- Cobalt-dihydro-precorrin 6 => Cobalt-precorrin 7. Cobalt-dihydro-precorrin 6 + S-Adenosyl-L-methionine <=> Cobalt-precorrin 7 + S-Adenosyl-L-homocysteine + CO2 (R07774, EC 2.1.1.196). Catalysed by precorrin-6B C5,15-methyltransferase / cobalt-precorrin-6B C5,C15-methyltransferase: cobL.
- Cobalt-precorrin 7 => Cobalt-precorrin 8. Cobalt-precorrin 7 + S-Adenosyl-L-methionine <=> Cobalt-precorrin 8 + S-Adenosyl-L-homocysteine (R07775, EC 2.1.1.289). Catalysed by precorrin-6B C5,15-methyltransferase / cobalt-precorrin-6B C5,C15-methyltransferase: cobL.
- Cobalt-precorrin 8 <=> Cobyrinate (R05814, EC 5.4.99.60). Catalysed by precorrin-8X/cobalt-precorrin-8 methylmutase: cobH.
- Cobyrinate => Cob(II)yrinate a,c diamide. Cobyrinate + 2 L-Glutamine + 2 ATP + 2 H2O <=> Cob(II)yrinate a,c diamide + 2 L-Glutamate + 2 ADP + 2 Orthophosphate (R05815, EC 6.3.5.11). Catalysed by cobyrinic acid a,c-diamide synthase: cobB.
- 3-Ketoglutaryl-[acp] methyl ester => 3-Hydroxyglutaryl-[acp] methyl ester. 3-Ketoglutaryl-[acp] methyl ester + NADPH + H+ <=> 3-Hydroxyglutaryl-[acp] methyl ester + NADP+ (R10116, EC 1.1.1.100). Catalysed by 3-oxoacyl-[acyl-carrier protein] reductase: fabG4 (HKBT1_0259), fabG2 (HKBT1_1434).
- 3-Ketopimeloyl-[acp] methyl ester => 3-Hydroxypimeloyl-[acp] methyl ester. 3-Ketopimeloyl-[acp] methyl ester + NADPH + H+ <=> 3-Hydroxypimeloyl-[acp] methyl ester + NADP+ (R10120, EC 1.1.1.100). Catalysed by 3-oxoacyl-[acyl-carrier protein] reductase: fabG4, fabG2.
- Chorismate <=> 4-Hydroxybenzoate. 4-Hydroxybenzoate + Pyruvate <=> Chorismate (R01302, EC 4.1.3.40). Catalysed by chorismate lyase: HKBT1_3095.
- 2-Methoxy-6-all-trans-polyprenyl-1,4-benzoquinol => 5-Methoxy-2-methyl-3-(all-trans-polyprenyl)benzene-1,4-diol. S-Adenosyl-L-methionine + 2-Methoxy-6-all-trans-polyprenyl-1,4-benzoquinol <=> S-Adenosyl-L-homocysteine + 5-Methoxy-2-methyl-3-(all-trans-polyprenyl)benzene-1,4-diol (R09737, EC 2.1.1.201). Catalysed by demethylmenaquinone methyltransferase / 2-methoxy-6-polyprenyl-1,4-benzoquinol methylase: menH.
- D-Fructose 6-phosphate => D-Mannose 6-phosphate. D-Mannose 6-phosphate <=> D-Fructose 6-phosphate (R00772, EC 5.3.1.8). Catalysed by mannose-6-phosphate isomerase: manA (HKBT1_3431).
- D-Mannose 1-phosphate => GDP-mannose. GTP + D-Mannose 1-phosphate <=> Diphosphate + GDP-mannose (R00885, EC 2.7.7.13). Catalysed by mannose-1-phosphate guanylyltransferase: manB2 (HKBT1_3442).
- D-Glucose 1-phosphate => UDP-glucose. UTP + D-Glucose 1-phosphate <=> Diphosphate + UDP-glucose (R00289, EC 2.7.7.9). Catalysed by UTP--glucose-1-phosphate uridylyltransferase: galU (HKBT1_1043).
- UDP-glucose => UDP-glucuronate. UDP-glucose + H2O + 2 NAD+ <=> UDP-glucuronate + 2 NADH + 2 H+ (R00286, EC 1.1.1.22). Catalysed by UDPglucose 6-dehydrogenase: udgA (HKBT1_0339).
- 2-Oxo-3-hydroxy-4-phosphobutanoate <=> O-Phospho-4-hydroxy-L-threonine. O-Phospho-4-hydroxy-L-threonine + 2-Oxoglutarate <=> 2-Oxo-3-hydroxy-4-phosphobutanoate + L-Glutamate (R05085, EC 2.6.1.52). Catalysed by phosphoserine aminotransferase: serC (HKBT1_0927).
- Pyridoxine phosphate => Pyridoxal phosphate. Pyridoxine phosphate + Oxygen <=> Hydrogen peroxide + Pyridoxal phosphate (R00278, EC 1.4.3.5). Catalysed by pyridoxamine 5'-phosphate oxidase: pdxH (HKBT1_2750).
- (2S)-2-Phospholactate => (2S)-Lactyl-2-diphospho-5'-guanosine. (2S)-2-Phospholactate + GTP <=> (2S)-Lactyl-2-diphospho-5'-guanosine + Diphosphate (R09397, EC 2.7.7.68). Catalysed by 2-phospho-L-lactate/phosphoenolpyruvate guanylyltransferase: HKBT1_3133.
- (2S)-Lactyl-2-diphospho-5'-guanosine + 7,8-Didemethyl-8-hydroxy-5-deazariboflavin => Coenzyme F420-0. 7,8-Didemethyl-8-hydroxy-5-deazariboflavin + (2S)-Lactyl-2-diphospho-5'-guanosine <=> Coenzyme F420-0 + GMP (R09398, EC 2.7.8.28). Catalysed by LPPG:FO 2-phospho-L-lactate transferase: fbiA (HKBT1_3437).
- 3-Aminopropanal => beta-Alanine. 3-Aminopropanal + NAD+ + H2O <=> beta-Alanine + NADH + H+ (R00904, EC 1.2.1.3). Catalysed by aldehyde dehydrogenase (NAD+): HKBT1_0158, HKBT1_0239, aldA (HKBT1_0807).
- 8-Amino-7-(carboxyamino)nonanoate => Dethiobiotin. 8-Amino-7-(carboxyamino)nonanoate + ATP <=> Dethiobiotin + ADP + Orthophosphate (R12934, EC 6.3.3.3). Catalysed by dethiobiotin synthetase: bioD.
- L-Glutamate => gamma-L-Glutamyl-L-cysteine. ATP + L-Glutamate + L-Cysteine <=> ADP + Orthophosphate + gamma-L-Glutamyl-L-cysteine (R00894, EC 6.3.2.2). Catalysed by glutamate---cysteine ligase: gshA (HKBT1_3909).
- D-Ribose 5-phosphate + D-Glyceraldehyde 3-phosphate + L-Glutamine => Pyridoxal phosphate. D-Ribose 5-phosphate + D-Glyceraldehyde 3-phosphate + L-Glutamine <=> Pyridoxal phosphate + L-Glutamate + 3 H2O + Orthophosphate (R10089, EC 4.3.3.6). Catalysed by pyridoxal 5'-phosphate synthase pdxS subunit: HKBT1_2749; pyridoxal 5'-phosphate synthase pdxT subunit: HKBT1_2747.
- Chorismate => 4-Amino-4-deoxychorismate. Chorismate + L-Glutamine <=> 4-Amino-4-deoxychorismate + L-Glutamate (R01716, EC 2.6.1.85). Catalysed by para-aminobenzoate synthetase component II: HKBT1_0018; para-aminobenzoate synthetase component I: HKBT1_1057.
- 4-Amino-4-deoxychorismate => 4-Aminobenzoate. 4-Amino-4-deoxychorismate <=> 4-Aminobenzoate + Pyruvate (R05553, EC 4.1.3.38). Catalysed by 4-amino-4-deoxychorismate lyase: HKBT1_0854.
- Heme => Heme O. Heme + H2O + trans,trans-Farnesyl diphosphate <=> Heme O + Diphosphate (R07411, EC 2.5.1.141). Catalysed by heme o synthase: ctaB (HKBT1_1544).
- Heme O => Heme A. Heme O + H2O + 2 Acceptor <=> Heme A + 2 Reduced acceptor (R07412, EC 1.17.99.9). Catalysed by heme a synthase: HKBT1_1550.
- GTP => 7,8-Dihydroneopterin 3'-triphosphate. GTP + H2O <=> 7,8-Dihydroneopterin 3'-triphosphate + Formate (R00424, EC 3.5.4.16). Catalysed by GTP cyclohydrolase IA: folE (HKBT1_3810).
- 4-Methyl-5-(2-phosphooxyethyl)thiazole + 4-Amino-5-hydroxymethyl-2-methylpyrimidine diphosphate => Thiamin monophosphate. 4-Amino-5-hydroxymethyl-2-methylpyrimidine diphosphate + 4-Methyl-5-(2-phosphooxyethyl)thiazole <=> Diphosphate + Thiamin monophosphate (R03223, EC 2.5.1.3). Catalysed by thiamine-phosphate pyrophosphorylase: thiE.
- NAD+ => NADP+. ATP + NAD+ <=> ADP + NADP+ (R00104, EC 2.7.1.23). Catalysed by NAD+ kinase: ppnK (HKBT1_1785).
- Dihydrofolate <=> Folate. Dihydrofolate + NAD+ <=> Folate + NADH + H+ (R02235, EC 1.5.1.3). Catalysed by dihydrofolate reductase: dfrA.
- Folate => Tetrahydrofolate. Tetrahydrofolate + 2 NAD+ <=> Folate + 2 NADH + 2 H+ (R00937, EC 1.5.1.3). Catalysed by dihydrofolate reductase: dfrA.
- Tetrahydrofolate <=> THF-L-glutamate. ATP + Tetrahydrofolate + L-Glutamate <=> ADP + Orthophosphate + THF-L-glutamate (R00942, EC 6.3.2.17). Catalysed by dihydrofolate synthase / folylpolyglutamate synthase: folC.
- Folate => Tetrahydrofolate. Tetrahydrofolate + 2 NADP+ <=> Folate + 2 NADPH + 2 H+ (R00940, EC 1.5.1.3). Catalysed by dihydrofolate reductase: dfrA.
- Dihydrofolate <=> Folate. Dihydrofolate + NADP+ <=> Folate + NADPH + H+ (R02236, EC 1.5.1.3). Catalysed by dihydrofolate reductase: dfrA.
- 4-Amino-5-hydroxymethyl-2-methylpyrimidine => 4-Amino-2-methyl-5-(phosphooxymethyl)pyrimidine. ATP + 4-Amino-5-hydroxymethyl-2-methylpyrimidine <=> ADP + 4-Amino-2-methyl-5-(phosphooxymethyl)pyrimidine (R03471, EC 2.7.1.49). Catalysed by hydroxymethylpyrimidine/phosphomethylpyrimidine kinase: thiD.
- Enzyme N6-(dihydrolipoyl)lysine <=> Enzyme N6-(lipoyl)lysine. Enzyme N6-(dihydrolipoyl)lysine + NAD+ <=> Enzyme N6-(lipoyl)lysine + NADH + H+ (R07618, EC 1.8.1.4). Catalysed by dihydrolipoyl dehydrogenase: lpd (HKBT1_0480).
- L-Methionine => S-Adenosyl-L-methionine. Orthophosphate + Diphosphate + S-Adenosyl-L-methionine <=> ATP + L-Methionine + H2O (R00177, EC 2.5.1.6). Catalysed by S-adenosylmethionine synthetase: metK (HKBT1_1482).
- Nicotinamide => Nicotinate. Nicotinamide + H2O <=> Nicotinate + Ammonia (R01268, EC 3.5.1.19). Catalysed by nicotinamidase/pyrazinamidase: pncA (HKBT1_2158).
- Nicotinate => Nicotinate D-ribonucleotide. Nicotinate D-ribonucleotide + Diphosphate + ADP + Orthophosphate <=> Nicotinate + 5-Phospho-alpha-D-ribose 1-diphosphate + ATP + H2O + H+ (R01724, EC 6.3.4.21). Catalysed by nicotinate phosphoribosyltransferase: HKBT1_0599, HKBT1_1414.
- Cob(I)alamin => Cobamide coenzyme. ATP + Cob(I)alamin <=> Triphosphate + Cobamide coenzyme (R01492, EC 2.5.1.17). Catalysed by cob(I)alamin adenosyltransferase: HKBT1_1395; cob(I)alamin adenosyltransferase: cobO.
- L-Cysteine => [Enzyme]-S-sulfanylcysteine. [Enzyme]-cysteine + L-Cysteine <=> [Enzyme]-S-sulfanylcysteine + L-Alanine (R07460, EC 2.8.1.7). Catalysed by cysteine desulfurase: iscS (HKBT1_3179).
- Reduced FMN => Dimethylbenzimidazole. Reduced FMN + Oxygen <=> Dimethylbenzimidazole + D-Erythrose 4-phosphate + H2O (R09083, EC 1.13.11.79). Catalysed by 5,6-dimethylbenzimidazole synthase: HKBT1_0323.
- 7,8-Dihydrobiopterin => Tetrahydrobiopterin. Tetrahydrobiopterin + NADP+ <=> 7,8-Dihydrobiopterin + NADPH + H+ (R11765, EC 1.5.1.3). Catalysed by dihydrofolate reductase: dfrA.
- THF-polyglutamate <=> THF-polyglutamate. ATP + THF-polyglutamate(n) + L-Glutamate <=> ADP + Orthophosphate + THF-polyglutamate(n+1) (R04241, EC 6.3.2.17). Catalysed by dihydrofolate synthase / folylpolyglutamate synthase: folC.

Name of this pathway: Biosynthesis of cofactors - Mycobacterium tuberculosis BT1
KEGG pathway mtut01240

[Modules complete in this genome]
- Adenine ribonucleotide biosynthesis, IMP => ADP,ATP (M00049)
- Pyrimidine ribonucleotide biosynthesis, UMP => UDP/UTP,CDP/CTP (M00052)
- NAD biosynthesis, aspartate => quinolinate => NAD (M00115)
- Pantothenate biosynthesis, valine/L-aspartate => pantothenate (M00119)
- Coenzyme A biosynthesis, pantothenate => CoA (M00120)
- Cobalamin biosynthesis, cobyrinate a,c-diamide => cobalamin (M00122)
- Biotin biosynthesis, pimeloyl-ACP/CoA => biotin (M00123)
- Siroheme biosynthesis, glutamyl-tRNA => siroheme (M00846)
- Lipoic acid biosynthesis, plants and bacteria, octanoyl-ACP => dihydrolipoyl-E2/H (M00881)
- Heme biosynthesis, bacteria, glutamyl-tRNA => coproporphyrin III => heme (M00926)
- Pyridoxal phosphate biosynthesis, R5P + glyceraldehyde-3P + glutamine => pyridoxal-P (M00916)
